Drug metabolism - other enzymes - Mycobacterium tuberculosis F11
KEGG pathway mtf00983
Organism: Mycobacterium tuberculosis F11 (Prokaryotes > Bacteria > Actinomycetota > Mycobacterium)
Derived from the reference map by orthology, which does not show that the pathway is active here.
Class: Metabolism > Xenobiotics biodegradation and metabolism

Reactions
* 5'-Deoxy-5-fluorocytidine => Doxifluridine (JP19/INN). 5'-Deoxy-5-fluorocytidine + H2O <=> 5'-Deoxy-5-fluorouridine + Ammonia (R08221, EC 3.5.4.5). Catalysed by cytidine deaminase: TBFG_13346.
* Doxifluridine (JP19/INN) => Fluorouracil (JP19/USP/INN). 5'-Deoxy-5-fluorouridine + Orthophosphate <=> 5-FU + 5-Deoxyribose-1-phosphate (R08222, EC 2.4.2.4). Catalysed by thymidine phosphorylase: TBFG_13345.
* 5-Fluorodeoxyuridine diphosphate => 5-Fluorodeoxyuridine triphosphate. ATP + 5-Fluorodeoxyuridine diphosphate <=> ADP + 5-Fluorodeoxyuridine triphosphate (R11895, EC 2.7.4.6). Catalysed by nucleoside-diphosphate kinase: TBFG_12472.
* 5-Fluorodeoxyuridine triphosphate => 5-Fluorodeoxyuridine monophosphate. 5-Fluorodeoxyuridine triphosphate + H2O <=> 5-Fluorodeoxyuridine monophosphate + Diphosphate (R11896, EC 3.6.1.23). Catalysed by dUTP diphosphatase: TBFG_12712.
* 5-Fluorouridine diphosphate => 5-Fluorouridine triphosphate. ATP + 5-Fluorouridine diphosphate <=> ADP + 5-Fluorouridine triphosphate (R11894, EC 2.7.4.6). Catalysed by nucleoside-diphosphate kinase: TBFG_12472.
* Fluorouracil (JP19/USP/INN) <=> Floxuridine (USP/INN). 5-FU + 2-Deoxy-D-ribose 1-phosphate <=> 5-Fluorodeoxyuridine + Orthophosphate (R08230, EC 2.4.2.4). Catalysed by thymidine phosphorylase: TBFG_13345.
* 6-Methylmercaptopurine => 6-Methylthiopurine 5'-monophosphate ribonucleotide. 6-Methylmercaptopurine + 5-Phospho-alpha-D-ribose 1-diphosphate <=> 6-Methylthiopurine 5'-monophosphate ribonucleotide + Diphosphate (R08238, EC 2.4.2.8). Catalysed by hypoxanthine phosphoribosyltransferase: TBFG_13655.
* Mercaptopurine (INN) => 6-Thioinosine-5'-monophosphate. 6-Mercaptopurine + 5-Phospho-alpha-D-ribose 1-diphosphate <=> 6-Thioinosine-5'-monophosphate + Diphosphate (R08237, EC 2.4.2.8). Catalysed by hypoxanthine phosphoribosyltransferase: TBFG_13655.
* 6-Thioinosine-5'-monophosphate => 6-Thioxanthine 5'-monophosphate. 6-Thioinosine-5'-monophosphate + NAD+ + H2O <=> 6-Thioxanthine 5'-monophosphate + NADH + H+ (R08240, EC 1.1.1.205). Catalysed by IMP dehydrogenase: TBFG_13444, TBFG_13445.
* 6-Thioxanthine 5'-monophosphate => 6-Thioguanosine monophosphate. 6-Thioxanthine 5'-monophosphate + ATP + L-Glutamine + H2O <=> 6-Thioguanosine monophosphate + AMP + Diphosphate + L-Glutamate (R08244, EC 6.3.5.2). Catalysed by GMP synthase (glutamine-hydrolysing): TBFG_13431.
* 6-Mercaptopurine ribonucleoside triphosphate => 6-Thioinosine-5'-monophosphate. 6-Mercaptopurine ribonucleoside triphosphate + H2O <=> 6-Thioinosine-5'-monophosphate + Diphosphate (R08243, EC 3.6.1.66). Catalysed by XTP/dITP diphosphohydrolase: TBFG_11371.
* Tioguanine (INN) => 6-Thioguanosine monophosphate. Thioguanine + 5-Phospho-alpha-D-ribose 1-diphosphate <=> 6-Thioguanosine monophosphate + Diphosphate (R08245, EC 2.4.2.8). Catalysed by hypoxanthine phosphoribosyltransferase: TBFG_13655.
* Isoniazid (JP19/USP/INN) => N-Acetylisoniazid. Acetyl-CoA + Isoniazid <=> CoA + N-Acetylisoniazid (R08248, EC 2.3.1.5). Catalysed by arylamine N-acetyltransferase: TBFG_13599.
* Acetylhydrazine => N,N'-Diacetylhydrazine. Acetyl-CoA + Acetylhydrazine <=> CoA + N,N'-Diacetylhydrazine (R08250, EC 2.3.1.5). Catalysed by arylamine N-acetyltransferase: TBFG_13599.
* Hydrazine => Acetylhydrazine. Acetyl-CoA + Hydrazine <=> CoA + Acetylhydrazine (R11902, EC 2.3.1.5). Catalysed by arylamine N-acetyltransferase: TBFG_13599.
* Isoniazid (JP19/USP/INN) => Isonicotinoyl radical. Isoniazid + Hydrogen peroxide <=> Isonicotinoyl radical + Diimine + 2 H2O (R11906, EC 1.11.1.21). Catalysed by catalase-peroxidase: TBFG_11937.
